A KEGG organism pathway
Organism: Vibrio sp. J383 (Prokaryotes > Bacteria > other Gammaproteobacteria > Vibrio)
The steps and any description are KEGG's general ones. This genome's genes are matched to them by orthology.
Only part of this genome's gene assignments is listed here. (part 5 of 5)

[Further reactions]
* Carboxynorspermidine <=> Norspermidine. Carboxynorspermidine <=> Norspermidine + CO2 (R09082, EC 4.1.1.96). Catalysed by carboxynorspermidine decarboxylase: nspC (M4S28_11510).
* meso-2,6-Diaminoheptanedioate <=> UDP-N-acetylmuramoyl-L-alanyl-gamma-D-glutamyl-meso-2,6-diaminopimelate. ATP + UDP-N-acetylmuramoyl-L-alanyl-D-glutamate + meso-2,6-Diaminoheptanedioate <=> ADP + Orthophosphate + UDP-N-acetylmuramoyl-L-alanyl-gamma-D-glutamyl-meso-2,6-diaminopimelate (R02788, EC 6.3.2.13). Catalysed by UDP-N-acetylmuramoyl-L-alanyl-D-glutamate--2,6-diaminopimelate ligase: murE (M4S28_03505).
* UDP-N-acetylmuramoyl-L-alanyl-gamma-D-glutamyl-meso-2,6-diaminopimelate <=> UDP-N-acetylmuramoyl-L-alanyl-D-glutamyl-6-carboxy-L-lysyl-D-alanyl-D-alanine. ATP + UDP-N-acetylmuramoyl-L-alanyl-gamma-D-glutamyl-meso-2,6-diaminopimelate + D-Alanyl-D-alanine <=> ADP + Orthophosphate + UDP-N-acetylmuramoyl-L-alanyl-D-glutamyl-6-carboxy-L-lysyl-D-alanyl-D-alanine (R04617, EC 6.3.2.10). Catalysed by UDP-N-acetylmuramoyl-tripeptide--D-alanyl-D-alanine ligase: murF (M4S28_03510).
* Undecaprenyl-diphospho-N-acetylmuramoyl-L-alanyl-D-glutamyl-meso-2,6-diaminopimeloyl-D-alanyl-D-alanine <=> Undecaprenyl-diphospho-N-acetylmuramoyl-(N-acetylglucosamine)-L-alanyl-D-glutamyl-meso-2,6-diaminopimeloyl-D-alanyl-D-alanine. Undecaprenyl-diphospho-N-acetylmuramoyl-L-alanyl-D-glutamyl-meso-2,6-diaminopimeloyl-D-alanyl-D-alanine + UDP-N-acetyl-alpha-D-glucosamine <=> Undecaprenyl-diphospho-N-acetylmuramoyl-(N-acetylglucosamine)-L-alanyl-D-glutamyl-meso-2,6-diaminopimeloyl-D-alanyl-D-alanine + UDP (R05032, EC 2.4.1.227). Catalysed by UDP-N-acetylglucosamine--N-acetylmuramyl-(pentapeptide) pyrophosphoryl-undecaprenol N-acetylglucosamine transferase: murG (M4S28_03530).
* UDP-glucose <=> D-Glucose 1-phosphate. UDP-glucose + H2O <=> UMP + D-Glucose 1-phosphate (R00287, EC 3.6.1.9). Catalysed by nucleoside triphosphate diphosphatase: mazG.
* Sucrose <=> D-Glucose + D-Fructose. Sucrose + H2O <=> D-Fructose + D-Glucose (R00801, EC 3.2.1.20). Catalysed by alpha-glucosidase: malZ (M4S28_12400).
* Cellobiose <=> D-Glucose. Cellobiose + H2O <=> 2 D-Glucose (R00306, EC 3.2.1.21). Catalysed by beta-glucosidase: bglX.
* Cellodextrin <=> Cellobiose. Cellodextrin + (n-2) H2O <=> (n-2) D-Glucose + Cellobiose (R02887, EC 3.2.1.21). Catalysed by beta-glucosidase: bglX.
* beta-D-Glucoside <=> D-Glucose. beta-D-Glucoside + H2O <=> D-Glucose + ROH (R03527, EC 3.2.1.21). Catalysed by beta-glucosidase: bglX.
* Nicotinate D-ribonucleotide <=> Deamino-NAD+. Deamino-NAD+ + H2O <=> AMP + Nicotinate D-ribonucleotide (R03004, EC 3.6.1.22, 3.6.1.9). Catalysed by NAD+ diphosphatase: nudC (M4S28_00355); nucleoside triphosphate diphosphatase: mazG.
* Nicotinate D-ribonucleotide <=> Nicotinate D-ribonucleoside. Nicotinate D-ribonucleotide + H2O <=> Nicotinate D-ribonucleoside + Orthophosphate (R03346, EC 3.1.3.5). Catalysed by 5'/3'-nucleotidase: surE; 5'-nucleotidase / UDP-sugar diphosphatase: ushA.
* Nicotinate D-ribonucleoside <=> Nicotinate. Nicotinate D-ribonucleoside + Orthophosphate <=> Nicotinate + alpha-D-Ribose 1-phosphate + H+ (R02295, EC 2.4.2.1). Catalysed by purine-nucleoside phosphorylase: deoD.
* NAD+ <=> NADP+. ATP + NAD+ <=> ADP + NADP+ (R00104, EC 2.7.1.23). Catalysed by NAD+ kinase: nadK (M4S28_04460).
* NAD+ <=> NADP+. NADPH + NAD+ <=> NADP+ + NADH (R00112, EC 1.6.1.1). Catalysed by NAD(P) transhydrogenase: sthA (M4S28_00585).
* NAD+ <=> Nicotinamide. NAD+ + Histone N6-acetyl-L-lysine + H2O <=> Nicotinamide + Histone-L-lysine + O-Acetyl-ADP-ribose + H+ (R10633, EC 2.3.1.286). Catalysed by NAD-dependent protein deacetylase/lipoamidase: cobB (M4S28_09700).
* NAD+ <=> Nicotinamide. NAD+ + Protein N6-acetyl-L-lysine + H2O <=> Nicotinamide + Protein lysine + O-Acetyl-ADP-ribose + H+ (R10634, EC 2.3.1.286). Catalysed by NAD-dependent protein deacetylase/lipoamidase: cobB.
* NAD+ <=> NADP+. NADPH + NAD+ + H+ <=> NADP+ + NADH + H+ (R13176, EC 7.1.1.1). Catalysed by proton-translocating NAD(P)+ transhydrogenase subunit beta: pntB (M4S28_23145).
* dGDP <=> dGTP. dGTP + Pyruvate <=> dGDP + Phosphoenolpyruvate (R01858, EC 2.7.1.40). Catalysed by pyruvate kinase: pykF, pyk.
* dCDP <=> dCMP. ATP + dCMP <=> ADP + dCDP (R01665, EC 2.7.4.25). Catalysed by CMP/dCMP kinase: cmk.
* L-Alanine <=> D-Alanine (R00401, EC 5.1.1.1). Catalysed by alanine racemase: alr (M4S28_02705).
* L-Citrulline <=> L-Arginine. L-Arginine + H2O <=> L-Citrulline + Ammonia (R00552, EC 3.5.3.6). Catalysed by arginine deiminase: arcA (M4S28_00185), arcA (M4S28_15645).
* Indole <=> L-Tryptophan. L-Serine + Indole <=> L-Tryptophan + H2O (R00674, EC 4.2.1.20). Catalysed by tryptophan synthase alpha chain: trpA.
* Pyridoxal phosphate <=> Pyridoxamine phosphate. Pyridoxamine phosphate + H2O + Oxygen <=> Pyridoxal phosphate + Ammonia + Hydrogen peroxide (R00277, EC 1.4.3.5). Catalysed by pyridoxamine 5'-phosphate oxidase: pdxH.
* 2-Dehydro-3-deoxy-D-gluconate <=> (4S)-4,6-Dihydroxy-2,5-dioxohexanoate. 2-Dehydro-3-deoxy-D-gluconate + NAD+ <=> (4S)-4,6-Dihydroxy-2,5-dioxohexanoate + NADH + H+ (R01542, EC 1.1.1.127). Catalysed by 2-dehydro-3-deoxy-D-gluconate 5-dehydrogenase: kduD (M4S28_20230).
* Thymine <=> Thymidine. Thymidine + Orthophosphate <=> Thymine + 2-Deoxy-D-ribose 1-phosphate (R01570, EC 2.4.2.4). Catalysed by thymidine phosphorylase: deoA (M4S28_14270).
* dTTP <=> dTMP. dTTP + H2O <=> dTMP + Diphosphate (R11323, EC 3.6.1.9). Catalysed by nucleoside triphosphate diphosphatase: mazG.
* dTMP <=> Thymine. dTMP + H2O <=> Thymine + 2-Deoxy-D-ribose 1-phosphate (R12956, EC 3.2.2.10). Catalysed by pyrimidine/purine-5'-nucleotide nucleosidase: ppnN.
* Thymidine <=> dTMP. dTMP + H2O <=> Thymidine + Orthophosphate (R01569, EC 3.1.3.5, 3.1.3.89, 3.1.3.-). Catalysed by 5'/3'-nucleotidase: surE; 5'-deoxynucleotidase: yfbR; pyrimidine 5'-nucleotidase: yjjG; 5'-nucleotidase / UDP-sugar diphosphatase: ushA.
* 7,8-Diaminononanoate <=> 8-Amino-7-(carboxyamino)nonanoate. 7,8-Diaminononanoate + CO2 <=> 8-Amino-7-(carboxyamino)nonanoate (R12933, EC 6.3.3.3). Catalysed by dethiobiotin synthetase: bioD.
* 3-Hydroxypimeloyl-CoA <=> 3-Oxopimeloyl-CoA. 3-Hydroxypimeloyl-CoA + NAD+ <=> 3-Oxopimeloyl-CoA + NADH + H+ (R05305, EC 1.1.1.35). Catalysed by 3-hydroxyacyl-CoA dehydrogenase / enoyl-CoA hydratase / 3-hydroxybutyryl-CoA epimerase: fadJ; 3-hydroxyacyl-CoA dehydrogenase / enoyl-CoA hydratase / 3-hydroxybutyryl-CoA epimerase / enoyl-CoA isomerase: fadB.
* 3-Oxopimeloyl-CoA <=> Glutaryl-CoA. 3-Oxopimeloyl-CoA + CoA <=> Glutaryl-CoA + Acetyl-CoA (R05586, EC 2.3.1.16). Catalysed by acetyl-CoA acyltransferase: fadA, fadI.
* Biotin <=> Biotinyl-5'-AMP. ATP + Biotin <=> Diphosphate + Biotinyl-5'-AMP (R01074, EC 6.3.4.15). Catalysed by BirA family transcriptional regulator, biotin operon repressor / biotin---[acetyl-CoA-carboxylase] ligase: birA (M4S28_00435).
* Biotinyl-5'-AMP <=> Holo-[carboxylase]. Biotinyl-5'-AMP + Apo-[carboxylase] <=> AMP + Holo-[carboxylase] (R05145, EC 6.3.4.15). Catalysed by BirA family transcriptional regulator, biotin operon repressor / biotin---[acetyl-CoA-carboxylase] ligase: birA.
* Urea <=> HCO3-. Urea + 2 H2O <=> HCO3- + 2 Ammonia (R13420, EC 3.5.1.5). Catalysed by urease subunit alpha: ureC (M4S28_04335); urease subunit gamma: ureA (M4S28_04325).
* Maltose <=> D-Glucose. Maltose + H2O <=> 2 D-Glucose (R00028, EC 3.2.1.20). Catalysed by alpha-glucosidase: malZ.
* Maltose <=> D-Glucose. Amylose + n D-Glucose <=> n Maltose (R05196, EC 2.4.1.25). Catalysed by 4-alpha-glucanotransferase: malQ.
* Tetrahydrobiopterin <=> 4a-Hydroxytetrahydrobiopterin. L-Phenylalanine + Tetrahydrobiopterin + Oxygen <=> L-Tyrosine + 4a-Hydroxytetrahydrobiopterin (R07211, EC 1.14.16.1). Catalysed by phenylalanine-4-hydroxylase: phhA.
* Tetrahydrobiopterin <=> 7,8-Dihydrobiopterin. Tetrahydrobiopterin + NADP+ <=> 7,8-Dihydrobiopterin + NADPH + H+ (R11765, EC 1.5.1.3). Catalysed by dihydrofolate reductase: folA.
* Naringenin <=> Naringenin 7-O-beta-D-glucoside. Naringenin 7-O-beta-D-glucoside + H2O <=> Naringenin + beta-D-Glucose (R13081, EC 3.2.1.21). Catalysed by beta-glucosidase: bglX.
* (S)-4-Hydroxymandelonitrile <=> Dhurrin. Dhurrin + H2O <=> (S)-4-Hydroxymandelonitrile + beta-D-Glucose (R10035, EC 3.2.1.21). Catalysed by beta-glucosidase: bglX.
* Reduced FMN <=> Dimethylbenzimidazole. Reduced FMN + Oxygen <=> Dimethylbenzimidazole + D-Erythrose 4-phosphate + H2O (R09083, EC 1.13.11.79). Catalysed by 5,6-dimethylbenzimidazole synthase: bluB (M4S28_20715).
* S-Formylglutathione <=> Formate. S-Formylglutathione + H2O <=> Formate + Glutathione (R00527, EC 3.1.2.12). Catalysed by S-formylglutathione hydrolase: fghA (M4S28_17180).
* Propanoate <=> Propanoyl-CoA. ATP + Propanoate + CoA <=> AMP + Diphosphate + Propanoyl-CoA (R00925, EC 6.2.1.1). Catalysed by acetyl-CoA synthetase: acs.
* D-Tagatose 6-phosphate <=> D-Tagatose 1,6-bisphosphate. D-Tagatose 6-phosphate + ATP <=> D-Tagatose 1,6-bisphosphate + ADP (R03236, EC 2.7.1.11). Catalysed by 6-phosphofructokinase 1: pfkA.
* D-Tagatose 6-phosphate <=> D-Tagatose 1,6-bisphosphate. CTP + D-Tagatose 6-phosphate <=> CDP + D-Tagatose 1,6-bisphosphate (R03237, EC 2.7.1.11). Catalysed by 6-phosphofructokinase 1: pfkA.
* D-Tagatose 6-phosphate <=> D-Tagatose 1,6-bisphosphate. UTP + D-Tagatose 6-phosphate <=> UDP + D-Tagatose 1,6-bisphosphate (R03238, EC 2.7.1.11). Catalysed by 6-phosphofructokinase 1: pfkA.
* D-Tagatose 6-phosphate <=> D-Tagatose 1,6-bisphosphate. ITP + D-Tagatose 6-phosphate <=> IDP + D-Tagatose 1,6-bisphosphate (R03239, EC 2.7.1.11). Catalysed by 6-phosphofructokinase 1: pfkA.
* myo-Inositol 4-phosphate <=> myo-Inositol. myo-Inositol 4-phosphate + H2O <=> myo-Inositol + Orthophosphate (R01186, EC 3.1.3.25). Catalysed by myo-inositol-1(or 4)-monophosphatase: suhB.
* Agmatine <=> N-Carbamoylputrescine. Agmatine + H2O <=> N-Carbamoylputrescine + Ammonia (R01416, EC 3.5.3.12). Catalysed by agmatine deiminase: aguA (M4S28_19405).
* Carboxyspermidine <=> Spermidine. Carboxyspermidine <=> Spermidine + CO2 (R09081, EC 4.1.1.96). Catalysed by carboxynorspermidine decarboxylase: nspC.
* 3,4-Dihydroxymandelaldehyde <=> 3,4-Dihydroxyphenylethyleneglycol. 3,4-Dihydroxyphenylethyleneglycol + NAD+ <=> 3,4-Dihydroxymandelaldehyde + NADH + H+ (R04880, EC 1.1.1.1). Catalysed by acetaldehyde dehydrogenase / alcohol dehydrogenase: adhE.
* L-Glutamate 5-semialdehyde <=> L-Glutamate. L-Glutamate 5-semialdehyde + NAD+ + H2O <=> L-Glutamate + NADH + H+ (R00245, EC 1.2.1.88). Catalysed by RHH-type transcriptional regulator, proline utilization regulon repressor / proline dehydrogenase / delta 1-pyrroline-5-carboxylate dehydrogenase: putA.
* 3'-Phosphoadenylyl sulfate <=> Adenylyl sulfate. 3'-Phosphoadenylyl sulfate + H2O <=> Adenylyl sulfate + Orthophosphate (R00508, EC 3.1.3.7). Catalysed by 3'(2'), 5'-bisphosphate nucleotidase: cysQ (M4S28_01985).
* Lactose <=> alpha-D-Glucose + D-Galactose. Lactose + H2O <=> alpha-D-Glucose + D-Galactose (R01678, EC 3.2.1.23). Catalysed by evolved beta-galactosidase subunit alpha: ebgA (M4S28_14040).
* sn-Glycerol 3-phosphate <=> Glycerone phosphate. sn-Glycerol 3-phosphate + NAD+ <=> Glycerone phosphate + NADH + H+ (R00842, EC 1.1.1.94). Catalysed by glycerol-3-phosphate dehydrogenase (NAD(P)+): gpsA (M4S28_02230).
* sn-Glycerol 3-phosphate <=> Glycerone phosphate. sn-Glycerol 3-phosphate + NADP+ <=> Glycerone phosphate + NADPH + H+ (R00844, EC 1.1.1.94). Catalysed by glycerol-3-phosphate dehydrogenase (NAD(P)+): gpsA.
* sn-Glycerol 3-phosphate <=> Glycerol. ATP + Glycerol <=> ADP + sn-Glycerol 3-phosphate (R00847, EC 2.7.1.30). Catalysed by glycerol kinase: glpK (M4S28_19460).
* sn-Glycerol 3-phosphate <=> Glycerone phosphate. sn-Glycerol 3-phosphate + FAD <=> Glycerone phosphate + FADH2 (R00848, EC 1.1.5.3). Catalysed by glycerol-3-phosphate dehydrogenase: glpD (M4S28_19450).
* N-Acetyl-D-glucosamine 6-phosphate <=> D-Glucosamine 6-phosphate. N-Acetyl-D-glucosamine 6-phosphate + H2O <=> D-Glucosamine 6-phosphate + Acetate (R02059, EC 3.5.1.25). Catalysed by N-acetylglucosamine-6-phosphate deacetylase: nagA (M4S28_13160).
* N-Acetyl-D-glucosamine 6-phosphate <=> N-Acetylmuramic acid 6-phosphate. (R)-Lactate + N-Acetyl-D-glucosamine 6-phosphate <=> N-Acetylmuramic acid 6-phosphate + H2O (R08555, EC 4.2.1.126). Catalysed by N-acetylmuramic acid 6-phosphate etherase: murQ (M4S28_03910).
* CDP-diacylglycerol <=> Phosphatidylglycerophosphate. CDP-diacylglycerol + sn-Glycerol 3-phosphate <=> CMP + Phosphatidylglycerophosphate (R01801, EC 2.7.8.5). Catalysed by CDP-diacylglycerol---glycerol-3-phosphate 3-phosphatidyltransferase: pgsA (M4S28_11545).
* Phosphatidylglycerophosphate <=> Phosphatidylglycerol. Phosphatidylglycerophosphate + H2O <=> Phosphatidylglycerol + Orthophosphate (R02029, EC 3.1.3.27). Catalysed by phosphatidylglycerophosphatase A: pgpA (M4S28_13900).
* Cardiolipin <=> Phosphatidylglycerol. 2 Phosphatidylglycerol <=> Cardiolipin + Glycerol (R07390, EC 2.7.8.-). Catalysed by cardiolipin synthase A/B: cls (M4S28_06935).
* D-Glucose 6-phosphate <=> D-Fructose 6-phosphate (R00771, EC 5.3.1.9). Catalysed by glucose-6-phosphate isomerase: pgi.
* Glutathione <=> Cys-Gly. Glutathione + H2O <=> Cys-Gly + L-Glutamate (R00494, EC 3.4.19.13). Catalysed by gamma-glutamyltranspeptidase / glutathione hydrolase: ggt (M4S28_00945), ggt (M4S28_23840).
* Cys-Gly <=> Glycine + L-Cysteine. Cys-Gly + H2O <=> L-Cysteine + Glycine (R00899, EC 3.4.11.1, 3.4.11.2, 3.4.11.23, 3.4.13.-). Catalysed by leucyl aminopeptidase: pepA (M4S28_15600); aminopeptidase N: pepN (M4S28_10205); dipeptidase D: M4S28_13970; PepB aminopeptidase: pepB (M4S28_04235).
* Glutathione <=> (5-L-Glutamyl)-L-amino acid. Glutathione + L-Amino acid <=> Cys-Gly + (5-L-Glutamyl)-L-amino acid (R01262, EC 2.3.2.2). Catalysed by gamma-glutamyltranspeptidase / glutathione hydrolase: ggt.
* R-S-Glutathione <=> R-S-Cysteinylglycine. R-S-Glutathione + H2O <=> R-S-Cysteinylglycine + L-Glutamate (R03916, EC 2.3.2.2). Catalysed by gamma-glutamyltranspeptidase / glutathione hydrolase: ggt.
* R-S-Cysteinylglycine <=> S-Substituted L-cysteine. R-S-Cysteinylglycine + H2O <=> S-Substituted L-cysteine + Glycine (R04951, EC 3.4.11.1, 3.4.11.2, 3.4.11.23, 3.4.13.-). Catalysed by leucyl aminopeptidase: pepA; aminopeptidase N: pepN; dipeptidase D: M4S28_13970; PepB aminopeptidase: pepB.
* Glutathione disulfide <=> Glutathione. 2 Glutathione + NADP+ <=> Glutathione disulfide + NADPH + H+ (R00115, EC 1.8.1.7). Catalysed by glutathione reductase (NADPH): gorA (M4S28_01605).
* Glutathione disulfide <=> Glutathione. Hydrogen peroxide + 2 Glutathione <=> Glutathione disulfide + 2 H2O (R00274, EC 1.11.1.9). Catalysed by glutathione peroxidase: M4S28_05970.
* 4-Hydroxy-2-oxoglutarate <=> Glyoxylate. 4-Hydroxy-2-oxoglutarate <=> Pyruvate + Glyoxylate (R00470, EC 4.1.3.42). Catalysed by 2-dehydro-3-deoxyphosphogluconate aldolase / (4S)-4-hydroxy-2-oxoglutarate aldolase: M4S28_10995, M4S28_18945.
* L-Asparagine <=> L-Aspartate. L-Asparagine + H2O <=> L-Aspartate + Ammonia (R00485, EC 3.5.1.1). Catalysed by L-asparaginase: ansA (M4S28_12700).
* L-Asparagine <=> L-Aspartate. ATP + L-Aspartate + L-Glutamine + H2O <=> AMP + Diphosphate + L-Asparagine + L-Glutamate (R00578, EC 6.3.5.4). Catalysed by asparagine synthase (glutamine-hydrolysing): asnB (M4S28_02365), asnB (M4S28_13175).
* ITP <=> IMP. ITP + H2O <=> IMP + Diphosphate (R00720, EC 3.6.1.66, 3.6.1.8). Catalysed by nucleoside triphosphate diphosphatase: mazG.
* ITP <=> IDP. ATP + IDP <=> ADP + ITP (R00722, EC 2.7.4.6). Catalysed by nucleoside-diphosphate kinase: ndk.
* Ethanol <=> Acetaldehyde. Ethanol + NAD+ <=> Acetaldehyde + NADH + H+ (R00754, EC 1.1.1.1). Catalysed by acetaldehyde dehydrogenase / alcohol dehydrogenase: adhE.
* D-Ribose <=> D-Ribose 5-phosphate. ATP + D-Ribose <=> ADP + D-Ribose 5-phosphate (R01051, EC 2.7.1.15). Catalysed by ribokinase: rbsK (M4S28_24225).
* ADP-ribose <=> D-Ribose 5-phosphate. ADP-ribose + H2O <=> AMP + D-Ribose 5-phosphate (R01054, EC 3.6.1.-). Catalysed by ADP compounds hydrolase: nudE (M4S28_01990).
* Butanal <=> Butanoyl-CoA. Butanal + CoA + NAD+ <=> Butanoyl-CoA + NADH + H+ (R01172, EC 1.2.1.10). Catalysed by acetaldehyde dehydrogenase / alcohol dehydrogenase: adhE.
* Cob(I)alamin <=> Cobamide coenzyme. ATP + Cob(I)alamin <=> Triphosphate + Cobamide coenzyme (R01492, EC 2.5.1.17). Catalysed by cob(I)alamin adenosyltransferase: cobO.
* Deoxycytidine <=> dCMP. dCMP + H2O <=> Deoxycytidine + Orthophosphate (R01664, EC 3.1.3.5, 3.1.3.89, 3.1.3.-). Catalysed by 5'/3'-nucleotidase: surE; 5'-deoxynucleotidase: yfbR; pyrimidine 5'-nucleotidase: yjjG; 5'-nucleotidase / UDP-sugar diphosphatase: ushA.
* Pyridoxal <=> Pyridoxamine. Pyridoxamine + H2O + Oxygen <=> Pyridoxal + Ammonia + Hydrogen peroxide (R01710, EC 1.4.3.5). Catalysed by pyridoxamine 5'-phosphate oxidase: pdxH.
* Pyridoxal <=> Pyridoxine. Pyridoxine + Oxygen <=> Pyridoxal + Hydrogen peroxide (R01711, EC 1.4.3.5). Catalysed by pyridoxamine 5'-phosphate oxidase: pdxH.
* O-Acetyl-L-homoserine <=> L-Homoserine. Acetyl-CoA + L-Homoserine <=> CoA + O-Acetyl-L-homoserine (R01776, EC 2.3.1.31). Catalysed by homoserine O-succinyltransferase/O-acetyltransferase: metA.
* Nicotinamide-beta-riboside <=> Nicotinamide. Nicotinamide-beta-riboside + Orthophosphate <=> Nicotinamide + alpha-D-Ribose 1-phosphate (R02294, EC 2.4.2.1). Catalysed by purine-nucleoside phosphorylase: deoD.
* Nicotinamide-beta-riboside <=> Nicotinamide D-ribonucleotide. Nicotinamide D-ribonucleotide + H2O <=> Nicotinamide-beta-riboside + Orthophosphate (R02323, EC 3.1.3.5). Catalysed by 5'/3'-nucleotidase: surE; 5'-nucleotidase / UDP-sugar diphosphatase: ushA.
* Nicotinamide D-ribonucleotide <=> NAD+. NAD+ + H2O <=> AMP + Nicotinamide D-ribonucleotide (R00103, EC 3.6.1.22, 3.6.1.9). Catalysed by NAD+ diphosphatase: nudC; nucleoside triphosphate diphosphatase: mazG.
* Nicotinamide D-ribonucleotide <=> Nicotinate D-ribonucleotide. Nicotinamide D-ribonucleotide + H2O <=> Nicotinate D-ribonucleotide + Ammonia (R02322, EC 3.5.1.42). Catalysed by nicotinamide-nucleotide amidase: pncC (M4S28_14975).
* Deoxycytidine <=> Deoxyuridine. Deoxycytidine + H2O <=> Deoxyuridine + Ammonia (R02485, EC 3.5.4.5). Catalysed by cytidine deaminase: cdd.
* Deoxyuridine <=> dUMP. dUMP + H2O <=> Deoxyuridine + Orthophosphate (R02102, EC 3.1.3.5, 3.1.3.89, 3.1.3.-). Catalysed by 5'/3'-nucleotidase: surE; 5'-deoxynucleotidase: yfbR; pyrimidine 5'-nucleotidase: yjjG; 5'-nucleotidase / UDP-sugar diphosphatase: ushA.
* Deoxyuridine <=> Uracil. Deoxyuridine + Orthophosphate <=> Uracil + 2-Deoxy-D-ribose 1-phosphate (R02484, EC 2.4.2.4, 2.4.2.1). Catalysed by thymidine phosphorylase: deoA; purine-nucleoside phosphorylase: deoD.
* beta-D-Fructose 6-phosphate <=> alpha-D-Glucose 6-phosphate. alpha-D-Glucose 6-phosphate <=> beta-D-Fructose 6-phosphate (R02740, EC 5.3.1.9). Catalysed by glucose-6-phosphate isomerase: pgi.
* 2-Deoxy-D-ribose 1-phosphate <=> 2-Deoxy-D-ribose 5-phosphate (R02749, EC 5.4.2.7). Catalysed by phosphopentomutase: M4S28_14265.
* 2-Deoxy-D-ribose 5-phosphate <=> Deoxyribose. 2-Deoxy-D-ribose 5-phosphate + ADP <=> Deoxyribose + ATP (R02750, EC 2.7.1.15). Catalysed by ribokinase: rbsK.
* (3R)-3-Hydroxyacyl-[acyl-carrier protein] <=> trans-2,3-Dehydroacyl-[acyl-carrier protein]. (3R)-3-Hydroxyacyl-[acyl-carrier protein] <=> trans-2,3-Dehydroacyl-[acyl-carrier protein] + H2O (R10208, EC 4.2.1.59). Catalysed by 3-hydroxyacyl-[acyl-carrier protein] dehydratase / trans-2-decenoyl-[acyl-carrier protein] isomerase: fabA; 3-hydroxyacyl-[acyl-carrier-protein] dehydratase: fabZ.
* UDP-N-acetylmuramoyl-L-alanine <=> UDP-N-acetylmuramoyl-L-alanyl-D-glutamate. ATP + UDP-N-acetylmuramoyl-L-alanine + D-Glutamate <=> ADP + Orthophosphate + UDP-N-acetylmuramoyl-L-alanyl-D-glutamate (R02783, EC 6.3.2.9). Catalysed by UDP-N-acetylmuramoylalanine--D-glutamate ligase: murD (M4S28_03520).
* UDP-N-acetylmuramoyl-L-alanyl-gamma-D-glutamyl-L-lysine <=> UDPMurNAc(oyl-L-Ala-D-gamma-Glu-L-Lys-D-Ala-D-Ala). ATP + UDP-N-acetylmuramoyl-L-alanyl-gamma-D-glutamyl-L-lysine + D-Alanyl-D-alanine <=> ADP + Orthophosphate + UDPMurNAc(oyl-L-Ala-D-gamma-Glu-L-Lys-D-Ala-D-Ala) (R04573, EC 6.3.2.10). Catalysed by UDP-N-acetylmuramoyl-tripeptide--D-alanyl-D-alanine ligase: murF.
* MurAc(oyl-L-Ala-D-gamma-Glu-L-Lys-D-Ala-D-Ala)-diphospho-undecaprenol <=> Undecaprenyl-diphospho-N-acetylmuramoyl-(N-acetylglucosamine)-L-alanyl-gamma-D-glutamyl-L-lysyl-D-alanyl-D-alanine. MurAc(oyl-L-Ala-D-gamma-Glu-L-Lys-D-Ala-D-Ala)-diphospho-undecaprenol + UDP-N-acetyl-alpha-D-glucosamine <=> Undecaprenyl-diphospho-N-acetylmuramoyl-(N-acetylglucosamine)-L-alanyl-gamma-D-glutamyl-L-lysyl-D-alanyl-D-alanine + UDP (R05662, EC 2.4.1.227). Catalysed by UDP-N-acetylglucosamine--N-acetylmuramyl-(pentapeptide) pyrophosphoryl-undecaprenol N-acetylglucosamine transferase: murG.
* Pantetheine <=> Pantetheine 4'-phosphate. ATP + Pantetheine <=> ADP + Pantetheine 4'-phosphate (R02971, EC 2.7.1.33). Catalysed by type I pantothenate kinase: coaA.
* 2-Carboxy-2,5-dihydro-5-oxofuran-2-acetate <=> 2-Oxo-2,3-dihydrofuran-5-acetate. 2-Carboxy-2,5-dihydro-5-oxofuran-2-acetate <=> 2-Oxo-2,3-dihydrofuran-5-acetate + CO2 (R03470, EC 4.1.1.44). Catalysed by 4-carboxymuconolactone decarboxylase: M4S28_17585.
* 3'-AMP <=> Adenosine. 3'-AMP + H2O <=> Adenosine + Orthophosphate (R01562, EC 3.1.3.6). Catalysed by 5'/3'-nucleotidase: surE.
* 3'-UMP <=> Uridine. 3'-UMP + H2O <=> Uridine + Orthophosphate (R01877, EC 3.1.3.6). Catalysed by 5'/3'-nucleotidase: surE.
* Carbamate <=> Carbamoyl phosphate. ATP + Carbamate <=> ADP + Carbamoyl phosphate (R01395, EC 6.3.5.5). Catalysed by carbamoyl-phosphate synthase large subunit: carB; carbamoyl-phosphate synthase small subunit: carA.
* Glutaminyl-tRNA <=> L-Glutamine. ATP + L-Glutamine + tRNA(Gln) <=> AMP + Diphosphate + Glutaminyl-tRNA (R03652, EC 6.1.1.18). Catalysed by glutaminyl-tRNA synthetase: glnS (M4S28_13150).
* 3'-CMP <=> Cytidine. 3'-CMP + H2O <=> Cytidine + Orthophosphate (R02370, EC 3.1.3.6). Catalysed by 5'/3'-nucleotidase: surE.
* 3-Hydroxyisovaleryl-CoA <=> 3-Methylcrotonyl-CoA. 3-Hydroxyisovaleryl-CoA <=> 3-Methylcrotonyl-CoA + H2O (R04137, EC 4.2.1.17). Catalysed by 3-hydroxyacyl-CoA dehydrogenase / enoyl-CoA hydratase / 3-hydroxybutyryl-CoA epimerase: fadJ; 3-hydroxyacyl-CoA dehydrogenase / enoyl-CoA hydratase / 3-hydroxybutyryl-CoA epimerase / enoyl-CoA isomerase: fadB.
* 2-Aminoethylphosphonate <=> Phosphonoacetaldehyde. 2-Aminoethylphosphonate + Pyruvate <=> Phosphonoacetaldehyde + L-Alanine (R04152, EC 2.6.1.37). Catalysed by 2-aminoethylphosphonate-pyruvate transaminase: phnW (M4S28_24965).
* (2S,3S)-3-Hydroxy-2-methylbutanoyl-CoA <=> 2-Methylacetoacetyl-CoA. (2S,3S)-3-Hydroxy-2-methylbutanoyl-CoA + NAD+ <=> 2-Methylacetoacetyl-CoA + NADH + H+ (R04203, EC 1.1.1.35). Catalysed by 3-hydroxyacyl-CoA dehydrogenase / enoyl-CoA hydratase / 3-hydroxybutyryl-CoA epimerase: fadJ; 3-hydroxyacyl-CoA dehydrogenase / enoyl-CoA hydratase / 3-hydroxybutyryl-CoA epimerase / enoyl-CoA isomerase: fadB.
* (2S,3S)-3-Hydroxy-2-methylbutanoyl-CoA <=> 2-Methylbut-2-enoyl-CoA. (2S,3S)-3-Hydroxy-2-methylbutanoyl-CoA <=> 2-Methylbut-2-enoyl-CoA + H2O (R04204, EC 4.2.1.17). Catalysed by 3-hydroxyacyl-CoA dehydrogenase / enoyl-CoA hydratase / 3-hydroxybutyryl-CoA epimerase: fadJ; 3-hydroxyacyl-CoA dehydrogenase / enoyl-CoA hydratase / 3-hydroxybutyryl-CoA epimerase / enoyl-CoA isomerase: fadB.
* Selenohomocysteine <=> L-Selenomethionine. Selenohomocysteine + 5-Methyltetrahydropteroyltri-L-glutamate <=> L-Selenomethionine + Tetrahydropteroyltri-L-glutamate (R09365, EC 2.1.1.13). Catalysed by 5-methyltetrahydrofolate--homocysteine methyltransferase: metH.
* Guanosine 3'-phosphate <=> Guanosine. Guanosine 3'-phosphate + H2O <=> Guanosine + Orthophosphate (R02148, EC 3.1.3.6). Catalysed by 5'/3'-nucleotidase: surE.
* trans-3-Chloroallyl aldehyde <=> trans-3-Chloro-2-propene-1-ol. trans-3-Chloro-2-propene-1-ol + NAD+ <=> trans-3-Chloroallyl aldehyde + NADH + H+ (R05233, EC 1.1.1.1). Catalysed by acetaldehyde dehydrogenase / alcohol dehydrogenase: adhE.
* cis-3-Chloroallyl aldehyde <=> cis-3-Chloro-2-propene-1-ol. cis-3-Chloro-2-propene-1-ol + NAD+ <=> cis-3-Chloroallyl aldehyde + NADH + H+ (R05234, EC 1.1.1.1). Catalysed by acetaldehyde dehydrogenase / alcohol dehydrogenase: adhE.
* Reduced riboflavin <=> Riboflavin. Reduced riboflavin + NADP+ <=> Riboflavin + NADPH + H+ (R05707, EC 1.5.1.41). Catalysed by NAD(P)H-flavin reductase: fre.
* L-Allothreonine <=> Glycine. L-Allothreonine <=> Glycine + Acetaldehyde (R06171, EC 4.1.2.48). Catalysed by threonine aldolase: ltaE.
* Reduced riboflavin <=> Riboflavin. Reduced riboflavin + NAD+ <=> Riboflavin + NADH + H+ (R09750, EC 1.5.1.41). Catalysed by NAD(P)H-flavin reductase: fre.
* Linamarin <=> Acetone cyanohydrin. Linamarin + H2O <=> Acetone cyanohydrin + beta-D-Glucose (R10040, EC 3.2.1.21). Catalysed by beta-glucosidase: bglX.
* (S)-2-Aminobutanoate <=> gamma-L-Glutamyl-L-2-aminobutyrate. ATP + L-Glutamate + (S)-2-Aminobutanoate <=> ADP + Orthophosphate + gamma-L-Glutamyl-L-2-aminobutyrate (R10993, EC 6.3.2.2). Catalysed by glutamate---cysteine ligase: gshA.
* Acyl-[acyl-carrier protein] <=> Acyl phosphate. Acyl-[acyl-carrier protein] + Orthophosphate <=> Acyl phosphate + Acyl-carrier protein (R12240, EC 2.3.1.274). Catalysed by phosphate acyltransferase: plsX (M4S28_12290).
* Daidzin <=> Daidzein. Daidzin + H2O <=> Daidzein + beta-D-Glucose (R13051, EC 3.2.1.21). Catalysed by beta-glucosidase: bglX.

[Other genes on the map]
* ccoP (M4S28_09785): cytochrome c oxidase cbb3-type subunit III [K00406]
* cydX (M4S28_08480): cytochrome bd-I ubiquinol oxidase subunit X [K00424; EC 7.1.1.7]
* cydX (M4S28_11845): cytochrome bd-I ubiquinol oxidase subunit X [K00424; EC 7.1.1.7]
* atpE (M4S28_01280): F-type H+-transporting ATPase subunit c [K02110]
* atpE (M4S28_24120): F-type H+-transporting ATPase subunit c [K02110]
* atpA (M4S28_01265): F-type H+/Na+-transporting ATPase subunit alpha [K02111; EC 7.1.2.2, 7.2.2.1]
* atpA (M4S28_24135): F-type H+/Na+-transporting ATPase subunit alpha [K02111; EC 7.1.2.2, 7.2.2.1]
* atpD (M4S28_01255): F-type H+/Na+-transporting ATPase subunit beta [K02112; EC 7.1.2.2, 7.2.2.1]
* atpD (M4S28_24145): F-type H+/Na+-transporting ATPase subunit beta [K02112; EC 7.1.2.2, 7.2.2.1]
* M4S28_01250: F0F1 ATP synthase subunit epsilon [K02114]
* M4S28_24150: F0F1 ATP synthase subunit epsilon [K02114]
* atpG (M4S28_01260): F-type H+-transporting ATPase subunit gamma [K02115]
* atpG (M4S28_24140): F-type H+-transporting ATPase subunit gamma [K02115]
* ctaD (M4S28_25080): cytochrome c oxidase subunit I [K02274; EC 7.1.1.9]
* coxB (M4S28_25085): cytochrome c oxidase subunit II [K02275; EC 7.1.1.9]
* cyoD (M4S28_06280): cytochrome o ubiquinol oxidase subunit IV [K02300]
* torC (M4S28_06825): trimethylamine-N-oxide reductase (cytochrome c), cytochrome c-type subunit TorC [K03532]
* mrcB (M4S28_14595): penicillin-binding protein 1B [K05365; EC 2.4.99.28, 3.4.16.4]
* mrdA (M4S28_04790): penicillin-binding protein 2 [K05515; EC 3.4.16.4]
* mrdA (M4S28_23320): penicillin-binding protein 2 [K05515; EC 3.4.16.4]
* M4S28_04775: serine hydrolase [K07258; EC 3.4.16.4]

This pathway is Metabolic pathways - Vibrio sp. J383.
KEGG pathway viz01100

[Modules complete in this genome]
* Cysteine biosynthesis, serine => cysteine (M00021)
* Shikimate pathway, phosphoenolpyruvate + erythrose-4P => chorismate (M00022)
* Tryptophan biosynthesis, chorismate => tryptophan (M00023)
* Phenylalanine biosynthesis, chorismate => phenylpyruvate => phenylalanine (M00024)
* Fumarate reductase, prokaryotes (M00150)
* Histidine biosynthesis, PRPP => histidine (M00026)
* De novo purine biosynthesis, PRPP + glutamine => IMP (M00048)
* Adenine ribonucleotide biosynthesis, IMP => ADP,ATP (M00049)
* De novo pyrimidine biosynthesis, glutamine (+ PRPP) => UMP (M00051)
* Cytochrome c oxidase, cbb3-type (M00156)
* KDO2-lipid A biosynthesis, Raetz pathway, LpxL-LpxM type (M00060)
* CMP-KDO biosynthesis, ribulose-5P => CMP-KDO (M00063)
* ADP-LDmanHep biosynthesis, sedoheptulose-7P => ADP-LDmanHep (M00064)
* Succinate dehydrogenase, prokaryotes (M00149)
* Citrate cycle, first carbon oxidation, oxaloacetate => 2-oxoglutarate (M00010)
* Citrate cycle, second carbon oxidation, 2-oxoglutarate => oxaloacetate (M00011)
* Glyoxylate cycle (M00012)
* Gluconeogenesis, oxaloacetate => fructose-6P (M00003)
* Pentose phosphate pathway, oxidative phase, glucose-6P => ribulose-5P (M00006)
* Menaquinone biosynthesis, chorismate (+ polyprenyl-PP) => menaquinol (M00116)
* Ubiquinone biosynthesis, prokaryotes, chorismate (+ polyprenyl-PP) => ubiquinol (M00117)
* Pentose phosphate pathway, non-oxidative phase, fructose-6P => ribose-5P (M00007)
* Lysine biosynthesis, succinyl-DAP pathway, aspartate => lysine (M00016)
* Threonine biosynthesis, aspartate => homoserine => threonine (M00018)
* Coenzyme A biosynthesis, pantothenate => CoA (M00120)
* Heme biosynthesis, plants and bacteria, glutamate => heme (M00121)
* Cobalamin biosynthesis, cobyrinate a,c-diamide => cobalamin (M00122)
* Biotin biosynthesis, pimeloyl-ACP/CoA => biotin (M00123)
* Pyridoxal phosphate biosynthesis, erythrose-4P => pyridoxal-P (M00124)
* Assimilatory sulfate reduction, sulfate => H2S (M00176)
* Cytochrome c oxidase, prokaryotes (M00155)
* Ascorbate degradation, ascorbate => D-xylulose-5P (M00550)
* Betaine biosynthesis, choline => betaine (M00555)
* UDP-Gal biosynthesis, Gal => UDP-Gal (M00554)
* Dissimilatory nitrate reduction, nitrate => ammonia (M00530)
* Isoleucine biosynthesis, threonine => 2-oxobutanoate => isoleucine (M00570)
* F-type ATPase, prokaryotes and chloroplasts (M00157)
* Phosphate acetyltransferase-acetate kinase pathway, acetyl-CoA => acetate (M00579)
* Leucine biosynthesis, 2-oxoisovalerate => 2-oxoisocaproate (M00432)
* Fatty acid biosynthesis, elongation (M00083)
* CAM (Crassulacean acid metabolism), dark (M00168)
* beta-Oxidation (M00087)
* Phosphatidylethanolamine (PE) biosynthesis, PA => PS => PE (M00093)
* Glycogen degradation, glycogen => glucose-6P (M00855)
* Glycogen biosynthesis, glucose-1P => glycogen/starch (M00854)
* Lipoic acid biosynthesis, plants and bacteria, octanoyl-ACP => dihydrolipoyl-E2/H (M00881)
* Proline degradation, proline => glutamate (M00970)
* UDP-GlcNAc biosynthesis, prokaryotes, Fru-6P => UDP-GlcNAc (M00909)
* Thiamine salvage pathway, HMP/HET => TMP (M00899)
* UDP-MurNAc biosynthesis, Fru-6P => UDP-MurNAc (M00995)
* Methylcitrate cycle (M00982)
